MEintmetabat283Balanced (celawson87/reverseEcology), a genome-scale metabolic model of an organism or community that the file does not name: subsystems with one or two reactions

Threonine degradation|Glycine Biosynthesis
1. L-Threonine acetaldehyde-lyase, EC 4.1.2.5
   L-Threonine <-> Acetaldehyde + Glycine  (cytoplasm)
   Genes: kb|g.236091.CDS.82

Peptidoglycan Biosynthesis|UDP-N-acetylmuramate from Fructose-6-phosphate Biosynthesis|Sialic Acid Metabolism
1. Acetyl-CoA:D-glucosamine-1-phosphate N-acetyltransferase, EC 2.3.1.157, 2.3.1.4
   D-Glucosamine1-phosphate + Acetyl-CoA -> CoA + H+ + N-Acetyl-D-glucosamine1-phosphate  (cytoplasm)
   Genes: kb|g.236091.CDS.289 and kb|g.236091.CDS.289

Sulfate assimilation|Methionine Biosynthesis
1. O-Acetyl-L-homoserine acetate-lyase (adding methanethiol), EC 2.5.1.49
   O-Acetyl-L-homoserine + H2S2O3 + trdrd -> trdox + Homocysteine + Sulfite + Acetate  (cytoplasm)
   Genes: kb|g.236091.CDS.692
2. O-Acetyl-L-homoserine acetate-lyase (adding methanethiol), EC 2.5.1.49, 4.2.99.8, 4.2.99.10
   O-Acetyl-L-homoserine + H2S -> H+ + Homocysteine + Acetate  (cytoplasm)
   Genes: kb|g.236091.CDS.692

Dehydrogenase complexes|Protein degradation
1. aminopeptidase
   H+ + H2O + met-L-ala-L <-> L-Methionine + L-Alanine  (cytoplasm)
   Genes: kb|g.236091.CDS.365 or (kb|g.236091.CDS.718 or kb|g.236091.CDS.416)

Dihydroxyacetone kinases
1. ATP:glycerone phosphotransferase, EC 2.7.1.29
   ATP + Glycerone <-> ADP + Glycerone-phosphate  (cytoplasm)
   Genes: kb|g.236091.CDS.506

Acetyl-CoA fermentation to Butyrate|n-Phenylalkanoic acid degradation|Polyhydroxybutyrate metabolism
1. (S)-3-Hydroxybutanoyl-CoA 3-epimerase, EC 5.1.2.3
   (S)-3-Hydroxybutyryl-CoA <-> (R)-3-Hydroxybutanoyl-CoA  (cytoplasm)
   Genes: kb|g.236091.CDS.117

Phosphate metabolism|NAD and NADP cofactor biosynthesis global
1. NAD(P) transhydrogenase, EC 1.6.1.1
   NADH [cytoplasm] + NADP [cytoplasm] + 2 H+ [extracellular] <-> 2 H+ [cytoplasm] + NAD [cytoplasm] + NADPH [cytoplasm]
   Genes: kb|g.236091.CDS.745 and (kb|g.236091.CDS.747 or kb|g.236091.CDS.746)
2. NADPH:NAD+ oxidoreductase (B-specific), EC 1.6.1.1, 1.6.1.2
   NAD + NADPH <-> NADH + NADP  (cytoplasm)
   Genes: (kb|g.236091.CDS.747 or kb|g.236091.CDS.746) or kb|g.236091.CDS.745

Glyoxylate bypass
1. (S)-malate:NAD+ oxidoreductase, EC 1.1.1.37
   NAD + L-Malate <-> H+ + NADH + Oxaloacetate  (cytoplasm)
   Genes: kb|g.236091.CDS.210

Dehydrogenase complexes|Glycolysis and Gluconeogenesis, including Archaeal enzymes|Glycolysis and Gluconeogenesis|Entner-Doudoroff Pathway|Serine-glyoxylate cycle
1. 2-Phospho-D-glycerate hydro-lyase, EC 4.2.1.11
   2-Phospho-D-glycerate <-> H2O + Phosphoenolpyruvate  (cytoplasm)
   Genes: kb|g.236091.CDS.18

High affinity phosphate transporter and control of PHO regulon|P uptake (cyanobacteria)|Phosphate metabolism
1. Orthophosphate-ABC transport, EC 3.6.3.27, 3.A.1.7.-, 7.3.2.1
   H2O [cytoplasm] + ATP [cytoplasm] + Phosphate [extracellular] <-> H+ [cytoplasm] + 2 Phosphate [cytoplasm] + ADP [cytoplasm]
   Genes: kb|g.236091.CDS.594 and kb|g.236091.CDS.596 and kb|g.236091.CDS.595 and unknown gene

Quinolinic acid and its derivatives|YgfZ|Cobalt-zinc-cadmium resistance|NAD and NADP cofactor biosynthesis global|NAD regulation
1. quinolinate synthase, EC 2.5.1.72
   H+ + 2 H2O + Phosphate + Quinolinate -> Glycerone-phosphate + Iminoaspartate  (cytoplasm)
   Genes: kb|g.236091.CDS.714

Peptidoglycan Biosynthesis|Type IV pilus|Peptidoglycan Biosynthesis 2
1. Peptidoglycan subunit synthesis
   Peptidoglycan polymer (n-1 subunits) + Undecaprenyl-diphospho-N-acetylmuramoyl--N-acetylglucosamine-L-ala-D-glu-meso-2-6-diaminopimeloyl-D-ala-D-ala <-> Bactoprenyl diphosphate + Peptidoglycan polymer (n subunits)  (cytoplasm)
   Genes: kb|g.236091.CDS.634

Inorganic Sulfur Assimilation|Cysteine Biosynthesis
1. Sulfate-ABC transport, EC 3.6.3.25
   H2O [cytoplasm] + ATP [cytoplasm] + Sulfate [extracellular] -> H+ [cytoplasm] + Phosphate [cytoplasm] + ADP [cytoplasm] + Sulfate [cytoplasm]
   Genes: kb|g.236091.CDS.707

Inositol catabolism|Isobutyryl-CoA to Propionyl-CoA Module|Branched chain amino acid degradation regulons|Valine degradation
1. 2-Methyl-3-oxopropanoate:NAD+ oxidoreductase (CoA-propanoylating), EC 1.2.1.27
   CoA + NAD + 3-Oxo-2-methylpropanoate <-> NADH + Propionyl-CoA + CO2  (cytoplasm)
   Genes: kb|g.236091.CDS.45

Respiratory Complex I
1. NADH dehydrogenase (ubiquinone-8 & 3.5 protons), EC 1.6.5.3
   4.5 H+ [cytoplasm] + NADH [cytoplasm] + Ubiquinone-8 [cytoplasm] <-> NAD [cytoplasm] + 3.5 H+ [extracellular] + Ubiquinol-8 [cytoplasm]
   Genes: kb|g.236091.CDS.493 and kb|g.236091.CDS.492 and kb|g.236091.CDS.494 and kb|g.236091.CDS.490 and unknown gene and kb|g.236091.CDS.496 and unknown gene and kb|g.236091.CDS.495 and unknown gene and kb|g.236091.CDS.491 and kb|g.236091.CDS.497 and unknown genes

Glutamine, Glutamate, Aspartate and Asparagine Biosynthesis
1. L-Glutamate:ammonia ligase (ADP-forming), EC 6.3.1.2
   ATP + NH3 + L-Glutamate -> H+ + Phosphate + ADP + L-Glutamine  (cytoplasm)
   Genes: kb|g.236091.CDS.729 or kb|g.236091.CDS.269

Calvin-Benson cycle|Pentose phosphate pathway
1. Sedoheptulose-7-phosphate:D-glyceraldehyde-3-phosphate, EC 2.2.1.1
   Sedoheptulose7-phosphate + Glyceraldehyde3-phosphate <-> D-Xylulose5-phosphate + ribose-5-phosphate  (cytoplasm)
   Genes: kb|g.236091.CDS.544
2. D-Fructose 6-phosphate:D-glyceraldehyde-3-phosphate glycolaldehyde, EC 2.2.1.1
   D-fructose-6-phosphate + Glyceraldehyde3-phosphate <-> D-Xylulose5-phosphate + D-Erythrose4-phosphate  (cytoplasm)
   Genes: kb|g.236091.CDS.544

Peptidoglycan Biosynthesis|Poly-gamma-glutamate biosynthesis|Peptidoglycan Biosynthesis 2|Glutamine, Glutamate, Aspartate and Asparagine Biosynthesis
1. L-Glutamate racemase, EC 5.1.1.3
   L-Glutamate <-> D-Glutamate  (cytoplasm)
   Genes: kb|g.236091.CDS.14

Purine conversions|Menaquinone Biosynthesis via Futalosine
1. Deoxyadenosine aminohydrolase, EC 3.5.4.4
   H+ + H2O + Deoxyadenosine -> NH3 + Deoxyinosine  (cytoplasm)
   Genes: kb|g.236091.CDS.399
2. Adenosine aminohydrolase, EC 3.5.4.4
   H+ + H2O + Adenosine -> NH3 + Inosine  (cytoplasm)
   Genes: kb|g.236091.CDS.399

Glycine and Serine Utilization|Glycine cleavage system|Photorespiration (oxidative C2 cycle)
1. dihydrolipoylprotein:NAD+ oxidoreductase, EC 1.8.1.4
   NAD + Dihydrolipolprotein <-> H+ + NADH + Lipoylprotein  (cytoplasm)
   Genes: (kb|g.236091.CDS.513 and unknown genes or (kb|g.236091.CDS.513 and kb|g.236091.CDS.518)
2. glycine:lipoylprotein oxidoreductase (decarboxylating and, EC 1.4.4.2
   Glycine + H+ + Lipoylprotein -> CO2 + S-Aminomethyldihydrolipoylprotein  (cytoplasm)
   Genes: kb|g.236091.CDS.518

De Novo Pyrimidine Synthesis
1. Carbamoyl-phosphate:L-aspartate carbamoyltransferase, EC 2.1.3.2
   L-Aspartate + Carbamoylphosphate -> 2 H+ + Phosphate + N-Carbamoyl-L-aspartate  (cytoplasm)
   Genes: kb|g.236091.CDS.200
2. Orotidine-5'-phosphate carboxy-lyase, EC 4.1.1.23
   H+ + Orotidylic acid -> CO2 + UMP  (cytoplasm)
   Genes: kb|g.236091.CDS.161

YgfZ|Histidine Biosynthesis|Zinc regulated enzymes
1. Phosphoribosyl-ATP pyrophosphohydrolase, EC 3.6.1.31
   H2O + Phosphoribosyl-ATP -> PPi + Phosphoribosyl-AMP  (cytoplasm)
   Genes: kb|g.236091.CDS.603 and unknown gene
2. 1-(5-phospho-D-ribosyl)-AMP 1,6-hydrolase, EC 3.5.4.19
   H2O + Phosphoribosyl-AMP <-> phosphoribosylformiminoaicar-phosphate  (cytoplasm)
   Genes: kb|g.236091.CDS.603 and unknown gene

Histidine Biosynthesis|Tryptophan synthesis
1. N-(5'-Phospho-D-ribosylformimino)-5-amino-1-, EC 5.3.1.16
   phosphoribosylformiminoaicar-phosphate <-> phosphoribulosylformimino-AICAR-phosphate  (cytoplasm)
   Genes: kb|g.236091.CDS.609

Folate Biosynthesis|Folate Biosynthesis (Phoenix Copy)|pyrimidine conversions
1. ATP:deoxyuridine 5'-phosphotransferase, EC 2.7.1.21
   ATP + Deoxyuridine <-> ADP + dUMP  (cytoplasm)
   Genes: kb|g.236091.CDS.140
2. ATP:thymidine 5'-phosphotransferase, EC 2.7.1.21
   ATP + Thymidine <-> ADP + dTMP  (cytoplasm)
   Genes: kb|g.236091.CDS.140

Inorganic Sulfur Assimilation|Sulfate assimilation
1. ATP:sulfate adenylyltransferase, EC 2.7.7.4
   H+ + ATP + Sulfate <-> PPi + APS  (cytoplasm)
   Genes: kb|g.236091.CDS.709

Hyperosmotic potassium uptake|Potassium homeostasis
1. potassium transport out via proton antiport, EC 2.A.37.-.-
   H+ [extracellular] + K+ [cytoplasm] <-> H+ [cytoplasm] + K+ [extracellular]
   Genes: kb|g.236091.CDS.121 or kb|g.236091.CDS.120

YgfZ|NAD and NADP cofactor biosynthesis global|NAD regulation
1. L-Aspartic acid:oxygen oxidoreductase (deaminating), EC 1.4.3.2, 1.4.3.16
   H2O + O2 + L-Aspartate -> Oxaloacetate + NH3 + H2O2  (cytoplasm)
   Genes: kb|g.236091.CDS.38
2. L-aspartate oxidase, EC 1.4.3.16
   O2 + L-Aspartate -> H+ + Iminoaspartate + H2O2  (cytoplasm)
   Genes: kb|g.236091.CDS.38

Glycolysis and Gluconeogenesis, including Archaeal enzymes|Hexitol degradation|N-Acetyl-Galactosamine and Galactosamine Utilization|Glycolysis and Gluconeogenesis|D-Tagatose and Galactitol Utilization
1. ATP:D-fructose-6-phosphate 1-phosphotransferase, EC 2.7.1.11
   ATP + D-fructose-6-phosphate <-> ADP + D-fructose-1,6-bisphosphate  (cytoplasm)
   Genes: kb|g.236091.CDS.85
2. ATP:Sedoheptulose 7-phosphate 1-phosphotransferase, EC 2.7.1.11
   ATP + Sedoheptulose7-phosphate <-> ADP + Sedoheptulose 1,7-bisphosphate  (cytoplasm)
   Genes: kb|g.236091.CDS.85

Threonine and Homoserine Biosynthesis
1. O-Phospho-L-homoserine phospho-lyase (adding water), EC 4.2.3.1, 4.2.99.2
   H2O + O-Phospho-L-homoserine -> L-Threonine + H+ + Phosphate  (cytoplasm)
   Genes: kb|g.236091.CDS.373
2. O-Phospho-4-hydroxy-L-threonine phospho-lyase (adding water), EC 4.2.3.1
   H2O + 4-(Phosphonooxy)-threonine -> H+ + Phosphate + 4-Hydroxy-L-threonine  (cytoplasm)
   Genes: kb|g.236091.CDS.373

Threonine and Homoserine Biosynthesis|Phenylalanine synthesis|Proline, 4-hydroxyproline uptake and utilization|Aminotransferases:Aromatic Pathway and More, A work in progress|Glutamine, Glutamate, Aspartate and Asparagine Biosynthesis
1. L-Aspartate:2-oxoglutarate aminotransferase, EC 2.6.1.1
   L-Aspartate + 2-Oxoglutarate <-> Oxaloacetate + L-Glutamate  (cytoplasm)
   Genes: kb|g.236091.CDS.481
2. 4-Hydroxy-L-glutamate:2-oxoglutarate aminotransferase, EC 2.6.1.23, 2.6.1.1
   2-Oxoglutarate + 4-Hydroxy-L-glutamate <-> L-Glutamate + 4-Hydroxy-2-oxoglutarate  (cytoplasm)
   Genes: kb|g.236091.CDS.481

Lactose and Galactose Uptake and Utilization
1. UTP:alpha-D-hexose-1-phosphate uridylyltransferase, EC 2.7.7.10
   D-Galactose 1-phosphate + UTP <-> PPi + UDP-galactose  (cytoplasm)
   Genes: kb|g.236091.CDS.389

Alanine biosynthesis|Pyruvate Alanine Serine Interconversions
1. L-Alanine racemase, EC 5.1.1.1
   L-Alanine <-> D-Alanine  (cytoplasm)
   Genes: kb|g.236091.CDS.232

Succinate dehydrogenase
1. succinate dehyrdogenase
   Ubiquinone-8 + FADH2 -> Ubiquinol-8 + FAD  (cytoplasm)
   Genes: kb|g.236091.CDS.183 and kb|g.236091.CDS.184
2. Succinate:(acceptor) oxidoreductase, EC 1.3.99.1
   Succinate + FAD -> Fumarate + FADH2  (cytoplasm)
   Genes: kb|g.236091.CDS.183 and unknown gene and kb|g.236091.CDS.184

Tryptophan synthesis
1. 1-(2-Carboxyphenylamino)-1-deoxy-D-ribulose-5-phosphate, EC 4.1.1.48
   H+ + 1-(2-carboxyphenylamino)-1-deoxyribulose 5-phosphate -> H2O + CO2 + Indoleglycerol phosphate  (cytoplasm)
   Genes: kb|g.236091.CDS.339

Teichoic and lipoteichoic acids biosynthesis
1. Undecaprenyl-diphosphate phosphohydrolase, EC 3.6.1.27
   H2O + Bactoprenyl diphosphate -> H+ + Phosphate + Undecaprenylphosphate  (cytoplasm)
   Genes: kb|g.236091.CDS.137

Arginine Biosynthesis extended|Arginine Biosynthesis
1. L-Citrulline:L-aspartate ligase (AMP-forming), EC 6.3.4.5
   ATP + L-Aspartate + Citrulline <-> PPi + AMP + L-Argininosuccinate  (cytoplasm)
   Genes: kb|g.236091.CDS.176 or kb|g.236091.CDS.739
2. Acetyl-CoA:L-glutamate N-acetyltransferase, EC 2.3.1.1
   Acetyl-CoA + L-Glutamate -> CoA + H+ + N-Acetyl-L-glutamate  (cytoplasm)
   Genes: kb|g.236091.CDS.42

Calvin-Benson cycle|2-phosphoglycolate salvage|Pentose phosphate pathway
1. D-Ribulose-5-phosphate 3-epimerase, EC 5.1.3.1
   D-Ribulose5-phosphate <-> D-Xylulose5-phosphate  (cytoplasm)
   Genes: kb|g.236091.CDS.152

polyprenyl synthesis|Nonmevalonate Branch of Isoprenoid Biosynthesis|Isoprenoid Biosynthesis
1. ATP: 4-(Cytidine 5'-diphospho)-2-C-methyl-D-erythritol, EC 2.7.1.148
   ATP + 4--cytidine5-diphospho-2-C-methyl-D-erythritol <-> ADP + 2-phospho-4--cytidine5-diphospho-2-C-methyl-D-erythritol  (cytoplasm)
   Genes: kb|g.236091.CDS.290
2. 1-Deoxy-D-xylulose-5-phosphate isomeroreductase, EC 1.1.1.267
   NADP + 2-C-methyl-D-erythritol4-phosphate <-> H+ + NADPH + 1-deoxy-D-xylulose5-phosphate  (cytoplasm)
   Genes: kb|g.236091.CDS.570

Common Pathway For Synthesis of Aromatic Compounds (DAHP synthase to chorismate)|Chorismate Synthesis|Quinate degradation
1. 3-Dehydroquinate hydro-lyase, EC 4.2.1.10
   5-Dehydroquinate -> H2O + 3-Dehydroshikimate  (cytoplasm)
   Genes: kb|g.236091.CDS.195

Folate Biosynthesis|Folate Biosynthesis (Phoenix Copy)|YgfZ
1. 2-Amino-4-hydroxy-6-hydroxymethyl-7,8-dihydropteridine:4-, EC 2.5.1.15
   6-hydroxymethyl dihydropterin + ABEE <-> H2O + Dihydropteroate  (cytoplasm)
   Genes: kb|g.236091.CDS.34
2. 2-Amino-4-hydroxy-6-hydroxymethyl-7,8-dihydropteridine-, EC 2.5.1.15
   ABEE + 2-Amino-4-hydroxy-6-hydroxymethyl-7-8-dihydropteridinediphosphate -> PPi + Dihydropteroate  (cytoplasm)
   Genes: kb|g.236091.CDS.34

Biogenesis of c-type cytochromes|YgfZ|TCA Cycle|Glyoxylate bypass|Homogentisate pathway of aromatic compound degradation|Glyoxylate Synthesis|Propionate-CoA to Succinate Module|Serine-glyoxylate cycle
1. isocitrate hydro-lyase, EC 4.2.1.3
   Isocitrate <-> H2O + cis-Aconitate  (cytoplasm)
   Genes: unknown gene and kb|g.236091.CDS.118

Folate Biosynthesis|Folate Biosynthesis (Phoenix Copy)|Nucleoside triphosphate pyrophosphohydrolase MazG
1. dUTP nucleotidohydrolase, EC 3.6.1.19, 3.6.1.23
   H2O + dUTP -> PPi + dUMP  (cytoplasm)
   Genes: kb|g.236091.CDS.123

Terminal cytochrome C oxidases|Terminal cytochrome C oxidases copy
1. cytochrome-c oxidase (H+/e- = 2), EC 1.9.3.1, 1.9.3.1
   6 H+ [cytoplasm] + 0.5 O2 [cytoplasm] + 2 Cytochrome c2+ [cytoplasm] <-> H2O [cytoplasm] + 4 H+ [extracellular] + 2 Cytochrome c3+ [cytoplasm]
   Genes: unknown gene and kb|g.236091.CDS.456 and kb|g.236091.CDS.710 and kb|g.236091.CDS.711
2. Ferrocytochrome-c:oxygen oxidoreductase, EC 1.9.3.1
   4 H+ + O2 + 4 Cytochrome c2+ <-> 2 H2O + 4 Cytochrome c3+  (cytoplasm)
   Genes: kb|g.236091.CDS.711 or kb|g.236091.CDS.710 or kb|g.236091.CDS.456

Pyruvate metabolism I: anaplerotic reactions, PEP|Fermentations: Mixed acid|Serine-glyoxylate cycle
1. Orthophosphate:oxaloacetate carboxyl-lyase (phosphorylating), EC 4.1.1.31
   2 H+ + Phosphate + Oxaloacetate <-> H2O + Phosphoenolpyruvate + CO2  (cytoplasm)
   Genes: kb|g.236091.CDS.285 or kb|g.236091.CDS.22

Deoxyribose and Deoxynucleoside Catabolism|D-ribose utilization
1. ATP:D-ribose 5-phosphotransferase, EC 2.7.1.15
   ATP + D-Ribose <-> ADP + ribose-5-phosphate  (cytoplasm)
   Genes: kb|g.236091.CDS.43
2. Deoxyribokinase, EC 2.7.1.15
   ADP + deoxyribose-5-phosphate <-> ATP + Thyminose  (cytoplasm)
   Genes: kb|g.236091.CDS.43

Phenylalanine and Tyrosine Branches from Chorismate
1. Prephenate hydro-lyase (decarboxylating), EC 4.2.1.51, 4.2.1.91
   H+ + Prephenate -> H2O + CO2 + Phenylpyruvate  (cytoplasm)
   Genes: kb|g.236091.CDS.315

Glycerolipid and Glycerophospholipid Metabolism in Bacteria|Glutaredoxins|Glycerol and Glycerol-3-phosphate Uptake and Utilization
1. sn-Glycerol-3-phosphate:NADP+ 2-oxidoreductase, EC 1.1.1.261, 1.1.1.94
   NADP + Glycerol-3-phosphate <-> H+ + NADPH + Glycerone-phosphate  (cytoplasm)
   Genes: kb|g.236091.CDS.233
2. sn-Glycerol-3-phosphate:NAD+ 2-oxidoreductase, EC 1.1.1.8, 1.1.1.94, 1.1.1.261
   NAD + Glycerol-3-phosphate <-> H+ + NADH + Glycerone-phosphate  (cytoplasm)
   Genes: kb|g.236091.CDS.233

De Novo Pyrimidine Synthesis|pyrimidine conversions
1. UMP:pyrophosphate phosphoribosyltransferase, EC 2.4.2.9
   PPi + UMP -> PRPP + Uracil  (cytoplasm)
   Genes: kb|g.236091.CDS.199 and kb|g.236091.CDS.199

Dehydrogenase complexes|Lipoic acid metabolism|Leucine Degradation and HMG-CoA Metabolism|Isoleucine degradation|Branched chain amino acid degradation regulons|Valine degradation
1. 3-methylbutanoyl-CoA:enzyme N6-(dihydrolipoyl)lysine, EC 2.3.1.168
   Isovaleryl-CoA + Dihydrolipoamide <-> CoA + S-(3-Methylbutanoyl)-dihydrolipoamide-E  (cytoplasm)
   Genes: kb|g.236091.CDS.720

Fermentations: Lactate|Acetone Butanol Ethanol Synthesis|Glycerolipid and Glycerophospholipid Metabolism in Bacteria|Fermentations: Mixed acid
1. Glycerol:NAD+ oxidoreductase, EC 1.1.1.1, 1.1.1.2, 1.1.1.21, 1.1.1.72
   NAD + Glycerol <-> H+ + NADH + D-Glyceraldehyde  (cytoplasm)
   Genes: kb|g.236091.CDS.139
2. Ethanol:NAD+ oxidoreductase, EC 1.1.1.1, 1.1.1.71
   NAD + Ethanol <-> Acetaldehyde + H+ + NADH  (cytoplasm)
   Genes: kb|g.236091.CDS.139

Proline Synthesis|YgfZ|Proline, 4-hydroxyproline uptake and utilization
1. L-Glutamate-5-semialdehyde:NADP+ 5-oxidoreductase (phosphorylationg), EC 1.2.1.41
   NADP + Phosphate + L-Glutamate5-semialdehyde -> NADPH + L-Glutamyl 5-phosphate  (cytoplasm)
   Genes: kb|g.236091.CDS.500

Pseudomonas quinolone signal PQS|Chorismate: Intermediate for synthesis of PAPA antibiotics, PABA, anthranilate, 3-hydroxyanthranilate and more.|Tryptophan synthesis
1. Chorismate pyruvate-lyase (amino-accepting), EC 4.1.3.27
   NH3 + Chorismate -> H+ + H2O + Pyruvate + Anthranilate  (cytoplasm)
   Genes: unknown gene and kb|g.236091.CDS.341
2. Chorismate pyruvate-lyase (amino-accepting), EC 4.1.3.27
   L-Glutamine + Chorismate -> H+ + L-Glutamate + Pyruvate + Anthranilate  (cytoplasm)
   Genes: unknown gene and kb|g.236091.CDS.341

Folate Biosynthesis|Folate Biosynthesis (Phoenix Copy)|5-FCL-like protein|One-carbon metabolism by tetrahydropterines|Serine-glyoxylate cycle
1. 5,10-Methenyltetrahydrofolate 5-hydrolase(decyclizing), EC 3.5.4.9, 6.3.4.3
   H2O + 5-10-Methenyltetrahydrofolate <-> H+ + 10-Formyltetrahydrofolate  (cytoplasm)
   Genes: kb|g.236091.CDS.212 and kb|g.236091.CDS.212

Dehydrogenase complexes|TCA Cycle|Pyruvate metabolism II: acetyl-CoA, acetogenesis from pyruvate
1. Dihydrolipoamide:NAD+ oxidoreductase, EC 1.8.1.4
   NAD + Dihydrolipoamide <-> H+ + NADH + Lipoamide  (cytoplasm)
   Genes: kb|g.236091.CDS.719

Ribosome biogenesis bacterial|tRNA modification Bacteria|rRNA modification Bacteria
1. Uracil hydro-lyase (adding D-ribose 5-phosphate), EC 4.2.1.70
   ribose-5-phosphate + Uracil -> H2O + Pseudouridine 5'-phosphate  (cytoplasm)
   Genes: (kb|g.236091.CDS.358 and kb|g.236091.CDS.370) or unknown genes and kb|g.236091.CDS.343 and unknown genes

Common Pathway For Synthesis of Aromatic Compounds (DAHP synthase to chorismate)|Chorismate Synthesis|YgfZ
1. 5-O-(1-Carboxyvinyl)-3-phosphoshikimate phosphate-lyase, EC 4.2.3.5
   5-O--1-Carboxyvinyl-3-phosphoshikimate -> H+ + Phosphate + Chorismate  (cytoplasm)
   Genes: kb|g.236091.CDS.192

Inorganic Sulfur Assimilation|Sulfate assimilation|Cysteine Biosynthesis
1. Sulfate adenyltransferase, EC 2.7.7.4
   H2O + ATP + GTP + Sulfate <-> Phosphate + PPi + APS + GDP  (cytoplasm)
   Genes: unknown gene and kb|g.236091.CDS.709

Dehydrogenase complexes|TCA Cycle
1. 2-Oxoglutarate:Thiamin diphosphate 2-oxidoreductase(decarboxylating, EC 1.2.4.2
   H+ + 2-Oxoglutarate + TPP -> CO2 + 3-Carboxy-1-hydroxypropyl-ThPP  (cytoplasm)
   Genes: kb|g.236091.CDS.169
2. 3-Carboxy-1-hydroxypropyl-ThPP:lipoamde, EC 1.2.4.2
   Lipoamide + 3-Carboxy-1-hydroxypropyl-ThPP <-> TPP + S-Succinyldihydrolipoamide  (cytoplasm)
   Genes: kb|g.236091.CDS.169

UDP-N-acetylmuramate from Fructose-6-phosphate Biosynthesis|Sialic Acid Metabolism
1. D-Glucosamine 1-phosphate 1,6-phosphomutase, EC 5.4.2.10, 5.4.2.2
   D-Glucosamine1-phosphate <-> D-Glucosamine phosphate  (cytoplasm)
   Genes: kb|g.236091.CDS.355

Experimental tye|Heme and Siroheme Biosynthesis
1. (S)-4-Amino-5-oxopentanoate 4,5-aminomutase, EC 5.4.3.8
   5-Aminolevulinate <-> L-Glutamate1-semialdehyde  (cytoplasm)
   Genes: kb|g.236091.CDS.46
2. Coproporphyrinogen:oxygen oxidoreductase(decarboxylating), EC 1.3.3.3
   2 H+ + O2 + CoproporphyrinogenIII <-> 2 H2O + 2 CO2 + ProtoporphyrinogenIX  (cytoplasm)
   Genes: kb|g.236091.CDS.248

Ammonia assimilation
1. Ammonia transport via diffusion
   NH3 [extracellular] <-> NH3 [cytoplasm]
   Genes: kb|g.236091.CDS.95

pyrimidine conversions
1. ATP:dTMP phosphotransferase, EC 2.7.4.12, 2.7.4.9
   ATP + dTMP <-> ADP + dTDP  (cytoplasm)
   Genes: kb|g.236091.CDS.466
2. deoxyuridine:orthophosphate 2-deoxy-D-ribosyltransferase, EC 2.4.2.1, 2.4.2.4, 2.4.2.23, 2.4.2.2
   H+ + Phosphate + Deoxyuridine <-> deoxyribose-1-phosphate + Uracil  (cytoplasm)
   Genes: kb|g.236091.CDS.404

Glycolysis and Gluconeogenesis, including Archaeal enzymes|Calvin-Benson cycle
1. D-Glyceraldehyde-3-phosphate:NAD+ oxidoreductase(phosphorylating), EC 1.2.1.12, 1.2.1.13, 1.2.1.59
   NAD + Phosphate + Glyceraldehyde3-phosphate <-> NADH + 1,3-Bisphospho-D-glycerate  (cytoplasm)
   Genes: kb|g.236091.CDS.622

Peptidoglycan Biosynthesis|Methicillin resistance in Staphylococci|Peptidoglycan Biosynthesis 2
1. UDP-N-acetylmuramoyl-L-alanyl-D-glutamate:meso-2,6-, EC 6.3.2.13
   ATP + meso-2,6-Diaminopimelate + UDP-N-acetylmuramoyl-L-alanyl-D-glutamate -> H+ + Phosphate + ADP + UDP-N-acetylmuramoyl-L-alanyl-D-gamma-glutamyl-meso-2-6-diaminopimelate  (cytoplasm)
   Genes: kb|g.236091.CDS.423

Calvin-Benson cycle|Pyridoxin (Vitamin B6) Biosynthesis|Glutaredoxins|Redox-dependent regulation of nucleus processes|Glycolysis and Gluconeogenesis|Entner-Doudoroff Pathway
1. D-erythrose 4-phosphate:NAD+ oxidoreductase, EC 1.2.1.72
   NAD + H2O + D-Erythrose4-phosphate -> 2 H+ + NADH + 4-Phosphoerythronate  (cytoplasm)
   Genes: kb|g.236091.CDS.622

F0F1-type ATP synthase
1. ATP synthase (four protons for one ATP), EC 3.6.3.14
   Phosphate [cytoplasm] + ADP [cytoplasm] + 4 H+ [extracellular] <-> 3 H+ [cytoplasm] + H2O [cytoplasm] + ATP [cytoplasm]
   Genes: unknown genes and kb|g.236091.CDS.312 and kb|g.236091.CDS.308 and unknown genes

Fructose utilization
1. ATP:D-tagatose-6-phosphate 1-phosphotransferase, EC 2.7.1.11, 2.7.1.144, 2.7.1.145, 2.7.1.56
   ATP + D-Tagatose 6-phosphate <-> ADP + D-Tagatose 1,6-biphosphate  (cytoplasm)
   Genes: kb|g.236091.CDS.85

Proline Synthesis|Proline, 4-hydroxyproline uptake and utilization
1. ATP:L-glutamate 5-phosphotransferase, EC 2.7.2.11
   H+ + ATP + L-Glutamate <-> ADP + L-Glutamyl 5-phosphate  (cytoplasm)
   Genes: kb|g.236091.CDS.498

De Novo Pyrimidine Synthesis|Allantoin degradation|YgfZ|Zinc regulated enzymes
1. (S)-Dihydroorotate amidohydrolase, EC 3.5.2.3
   H2O + S-Dihydroorotate <-> H+ + N-Carbamoyl-L-aspartate  (cytoplasm)
   Genes: kb|g.236091.CDS.201

Deoxyribose and Deoxynucleoside Catabolism|Adenosyl nucleosidases|Purine conversions|pyrimidine conversions
1. Nicotinate D-ribonucleoside:orthophosphate ribosyltransferase, EC 2.4.2.1
   Phosphate + Nicotinate D-ribonucleoside <-> Ribose 1-phosphate + Niacin  (cytoplasm)
   Genes: kb|g.236091.CDS.404
2. N-Ribosylnicotinamide:orthophosphate ribosyltransferase, EC 2.4.2.1
   Phosphate + N-Ribosylnicotinamide <-> Ribose 1-phosphate + Nicotinamide  (cytoplasm)
   Genes: kb|g.236091.CDS.404

Deoxyribose and Deoxynucleoside Catabolism|pyrimidine conversions
1. Thymidine:orthophosphate deoxyribosyltransferase, EC 2.4.2.4
   H+ + Phosphate + Thymidine <-> deoxyribose-1-phosphate + Thymine  (cytoplasm)
   Genes: kb|g.236091.CDS.398

Inositol catabolism
1. 3-Oxopropanoate:NAD+ oxidoreductase (decarboxylating,, EC 1.2.1.18, 1.2.1.27
   CoA + NAD + 3-Oxopropanoate <-> Acetyl-CoA + NADH + CO2  (cytoplasm)
   Genes: kb|g.236091.CDS.45

Folate Biosynthesis|Folate Biosynthesis (Phoenix Copy)|Methanopterin biosynthesis2|Pterin metabolism 3
1. 2-Amino-4-hydroxy-6-(D-erythro-1,2,3-trihydroxypropyl)-7,8-, EC 4.1.2.25
   Dihydroneopterin <-> 6-hydroxymethyl dihydropterin + Glycolaldehyde  (cytoplasm)
   Genes: kb|g.236091.CDS.35

Glycine and Serine Utilization|Serine Biosynthesis|Glycine cleavage system|Serine-glyoxylate cycle|Glycine Biosynthesis|Folate Biosynthesis|Flavohaemoglobin|Photorespiration (oxidative C2 cycle)|Folate Biosynthesis (Phoenix Copy)|5-FCL-like protein
1. 5,10-Methylenetetrahydrofolate:glycine hydroxymethyltransferase, EC 2.1.2.1
   Glycine + H2O + 5-10-Methylenetetrahydrofolate <-> L-Serine + Tetrahydrofolate  (cytoplasm)
   Genes: kb|g.236091.CDS.305

Riboflavin, FMN and FAD metabolism|YgfZ
1. GTP 7,8-8,9-dihydrolase (pyrophosphate-forming), EC 3.5.4.25
   3 H2O + GTP -> H+ + Formate + PPi + 2,5-Diamino-6-(5'-phosphoribosylamino)-4-pyrimidineone  (cytoplasm)
   Genes: kb|g.236091.CDS.742
2. 3,4-Dihydroxy-2-butanone 4-phosphate synthase, EC 4.1.99.12
   D-Ribulose5-phosphate -> H+ + Formate + 3-4-dihydroxy-2-butanone4-phosphate  (cytoplasm)
   Genes: kb|g.236091.CDS.742 and kb|g.236091.CDS.742

One-carbon metabolism by tetrahydropterines|Serine-glyoxylate cycle
1. 5,10-methylenetetrahydrofolate:NADP+ oxidoreductase, EC 1.5.1.5
   NADP + 5-10-Methylenetetrahydrofolate <-> NADPH + 5-10-Methenyltetrahydrofolate  (cytoplasm)
   Genes: kb|g.236091.CDS.212 and kb|g.236091.CDS.212

Pyruvate Alanine Serine Interconversions
1. L-Alanine:NAD+ oxidoreductase (deaminating), EC 1.4.1.1
   NAD + H2O + L-Alanine <-> H+ + NADH + NH3 + Pyruvate  (cytoplasm)
   Genes: kb|g.236091.CDS.693

Nonmevalonate Branch of Isoprenoid Biosynthesis|Isoprenoid Biosynthesis
1. MECDPDH
   H+ + NADH + 2-C-methyl-D-erythritol2-4-cyclodiphosphate -> NAD + H2O + 1-Hydroxy-2-methyl-2-butenyl 4-diphosphate  (cytoplasm)
   Genes: kb|g.236091.CDS.572

Putrescine utilization pathways
1. 4-Aminobutanoate:2-oxoglutarate aminotransferase, EC 2.6.1.19
   2-Oxoglutarate + GABA <-> L-Glutamate + 4-Oxobutanoate  (cytoplasm)
   Genes: kb|g.236091.CDS.569

D-Sorbitol(D-Glucitol) and L-Sorbose Utilization|Dihydroxyacetone kinases|Ribitol, Xylitol, Arabitol, Mannitol and Sorbitol utilization
1. D-Glucitol:NAD+ 2-oxidoreductase, EC 1.1.1.14, 1.1.1.15
   NAD + Sorbitol <-> H+ + NADH + D-Fructose  (cytoplasm)
   Genes: kb|g.236091.CDS.178

Glyoxylate bypass|Glyoxylate Synthesis
1. Citrate oxaloacetate-lyase ((pro-3S)-CH2COO- -> acetyl-CoA), EC 2.3.3.1, 2.3.3.3, 4.1.3.7
   CoA + H+ + Citrate -> Acetyl-CoA + H2O + Oxaloacetate  (cytoplasm)
   Genes: kb|g.236091.CDS.430

Folate Biosynthesis|Folate Biosynthesis (Phoenix Copy)|YgfZ|Methanopterin biosynthesis2|Pterin metabolism 3
1. ATP:2-amino-4-hydroxy-6-hydroxymethyl-7,8-dihydropteridine, EC 2.7.6.3
   ATP + 6-hydroxymethyl dihydropterin <-> AMP + 2-Amino-4-hydroxy-6-hydroxymethyl-7-8-dihydropteridinediphosphate  (cytoplasm)
   Genes: kb|g.236091.CDS.36

Dehydrogenase complexes|TCA Cycle|Serine-glyoxylate cycle
1. Succinate:CoA ligase (ADP-forming), EC 6.2.1.4, 6.2.1.5
   CoA + ATP + Succinate <-> Phosphate + ADP + Succinyl-CoA  (cytoplasm)
   Genes: kb|g.236091.CDS.215 and kb|g.236091.CDS.214

Pentose phosphate pathway|YgfZ|De Novo Purine Biosynthesis
1. ATP:D-ribose-5-phosphate pyrophosphotransferase, EC 2.7.6.1
   ATP + ribose-5-phosphate <-> PRPP + AMP  (cytoplasm)
   Genes: kb|g.236091.CDS.288

Lipid A-Ara4N pathway ( Polymyxin resistance )|Streptococcal Hyaluronic Acid Capsule|Sucrose Metabolism|Teichuronic acid biosynthesis
1. UDPglucose:NAD+ oxidoreductase, EC 1.1.1.22
   2 NAD + H2O + UDP-glucose <-> 3 H+ + 2 NADH + UDPglucuronate  (cytoplasm)
   Genes: kb|g.236091.CDS.408

De Novo Pyrimidine Synthesis|Macromolecular synthesis operon
1. Carbon-dioxide:L-glutamine amido-ligase (ADP-forming,, EC 6.3.5.5
   H2O + 2 ATP + L-Glutamine + H2CO3 -> H+ + Phosphate + 2 ADP + L-Glutamate + Carbamoylphosphate  (cytoplasm)
   Genes: kb|g.236091.CDS.202 and kb|g.236091.CDS.203

Glu-tRNA(Gln) transamidation|tRNA aminoacylation|Heme and Siroheme Biosynthesis
1. L-Glutamate:tRNA(Glu) ligase (AMP-forming), EC 6.1.1.17, 6.1.1.24
   H+ + ATP + L-Glutamate + tRNA-Glu -> PPi + AMP + L-Glutamyl-tRNA-Glu  (cytoplasm)
   Genes: kb|g.236091.CDS.239

cAMP signaling in bacteria|Stringent Response, (p)ppGpp metabolism|Purine conversions
1. AMP:pyrophosphate phosphoribosyltransferase, EC 2.4.2.7, 2.4.2.8
   PPi + AMP -> PRPP + Adenine  (cytoplasm)
   Genes: kb|g.236091.CDS.141

Folate Biosynthesis|Folate Biosynthesis (Phoenix Copy)|Chorismate: Intermediate for synthesis of PAPA antibiotics, PABA, anthranilate, 3-hydroxyanthranilate and more.|Tryptophan synthesis
1. chorismate:L-glutamine aminotransferase, EC 2.6.1.85
   L-Glutamine + Chorismate <-> L-Glutamate + ADC  (cytoplasm)
   Genes: kb|g.236091.CDS.510

Methionine Biosynthesis|Methionine Degradation
1. S-Adenosyl-L-homocysteine hydrolase, EC 3.3.1.1
   H2O + S-Adenosyl-homocysteine <-> Homocysteine + Adenosine  (cytoplasm)
   Genes: kb|g.236091.CDS.652

Deoxyribose and Deoxynucleoside Catabolism
1. 2-Deoxy-D-ribose-5-phosphate acetaldehyde-lyase, EC 4.1.2.4
   deoxyribose-5-phosphate <-> Acetaldehyde + Glyceraldehyde3-phosphate  (cytoplasm)
   Genes: kb|g.236091.CDS.402

Peptidoglycan Biosynthesis|UDP-N-acetylmuramate from Fructose-6-phosphate Biosynthesis|Peptidoglycan Biosynthesis 2
1. UTP:N-acetyl-alpha-D-glucosamine-1-phosphate uridylyltransferase, EC 2.7.7.23
   N-Acetyl-D-glucosamine1-phosphate + UTP <-> PPi + UDP-N-acetylglucosamine  (cytoplasm)
   Genes: kb|g.236091.CDS.289 and kb|g.236091.CDS.289
2. UDP-N-acetylmuramate:NADP+ oxidoreductase, EC 1.1.1.158
   NADP + UDP-MurNAc <-> H+ + NADPH + UDP-N-acetylglucosamine enolpyruvate  (cytoplasm)
   Genes: kb|g.236091.CDS.482

Folate transporters|5-FCL-like protein|One-carbon metabolism by tetrahydropterines
1. 10-Formyltetrahydrofolate amidohydrolase, EC 3.5.1.10
   H2O + 10-Formyltetrahydrofolate -> H+ + Formate + Tetrahydrofolate  (cytoplasm)
   Genes: kb|g.236091.CDS.437

Isoleucine degradation|Valine degradation
1. (S)-2-methylbutanoyl-CoA:enzyme N6-(dihydrolipoyl)lysine, EC 2.3.1.168
   Dihydrolipoamide + 2-Methylbutyryl-CoA <-> CoA + S-(2-Methylbutanoyl)-dihydrolipoamide-E  (cytoplasm)
   Genes: kb|g.236091.CDS.720
2. 2-methylpropanoyl-CoA:enzyme N6-(dihydrolipoyl)lysine, EC 2.3.1.168
   Isobutyryl-CoA + Dihydrolipoamide <-> CoA + S-(2-Methylpropionyl)-dihydrolipoamide  (cytoplasm)
   Genes: kb|g.236091.CDS.720

Glycine and Serine Utilization|Glycine cleavage system|Photorespiration (oxidative C2 cycle)|YgfZ
1. S-aminomethyldihydrolipoylprotein:(6S)-tetrahydrofolate, EC 2.1.2.10
   S-Aminomethyldihydrolipoylprotein + Tetrahydrofolate -> NH3 + 5-10-Methylenetetrahydrofolate + Dihydrolipolprotein  (cytoplasm)
   Genes: kb|g.236091.CDS.513 and kb|g.236091.CDS.717

Thioredoxin-disulfide reductase|Glycine reductase, sarcosine reductase and betaine reductase|pyrimidine conversions|Wyeosine-MimG Biosynthesis
1. TRDR, EC 1.6.4.5, 1.8.1.9
   H+ + trdox + NADPH <-> trdrd + NADP  (cytoplasm)
   Genes: kb|g.236091.CDS.641

Polyamine Metabolism|Putrescine utilization pathways
1. 4-aminobutanal:NAD+ 1-oxidoreductase, EC 1.2.1.19, 1.2.1.3
   NAD + H2O + 4-Aminobutanal -> 2 H+ + NADH + GABA  (cytoplasm)
   Genes: kb|g.236091.CDS.562 or (kb|g.236091.CDS.401 or kb|g.236091.CDS.400)

Biotin biosynthesis
1. S-Adenosyl-L-methionine:8-amino-7-oxononanoate aminotransferase, EC 2.6.1.62
   S-Adenosyl-L-methionine + 8-Amino-7-oxononanoate <-> S-Adenosyl-4-methylthio-2-oxobutanoate + 7-8-Diaminononanoate  (cytoplasm)
   Genes: kb|g.236091.CDS.44

Thiamin biosynthesis
1. ATP:thiamin-phosphate phosphotransferase, EC 2.7.4.16
   ATP + Thiamine phosphate <-> ADP + TPP  (cytoplasm)
   Genes: kb|g.236091.CDS.107

Folate Biosynthesis|Folate Biosynthesis (Phoenix Copy)|Folate transporters|5-FCL-like protein|One-carbon metabolism by tetrahydropterines|Serine-glyoxylate cycle
1. 5-Formyltetrahydrofolate cyclo-ligase (ADP-forming), EC 6.3.3.2
   ATP + 5-Formyltetrahydrofolate -> Phosphate + ADP + 5-10-Methenyltetrahydrofolate  (cytoplasm)
   Genes: kb|g.236091.CDS.444 or kb|g.236091.CDS.299

NAD and NADP cofactor biosynthesis global|NAD regulation
1. Nicotinate-nucleotide:pyrophosphate phosphoribosyltransferase, EC 2.4.2.19
   PPi + CO2 + Nicotinate ribonucleotide -> 2 H+ + Quinolinate + PRPP  (cytoplasm)
   Genes: kb|g.236091.CDS.39

Arginine Deiminase Pathway|Arginine Biosynthesis extended|Arginine Biosynthesis|Arginine and Ornithine Degradation
1. Carbamoyl-phosphate:L-ornithine carbamoyltransferase, EC 2.1.3.3
   Carbamoylphosphate + Ornithine -> 2 H+ + Phosphate + Citrulline  (cytoplasm)
   Genes: kb|g.236091.CDS.748

Alginate metabolism|Mannose Metabolism|Perosamine Synthesis Vibrio
1. D-Mannose 6-phosphate 1,6-phosphomutase, EC 5.4.2.8
   D-mannose-6-phosphate <-> D-Mannose1-phosphate  (cytoplasm)
   Genes: kb|g.236091.CDS.403 or kb|g.236091.CDS.651

Glycolysis and Gluconeogenesis, including Archaeal enzymes|Calvin-Benson cycle|YgfZ|Glycolysis and Gluconeogenesis|Entner-Doudoroff Pathway
1. ATP:3-phospho-D-glycerate 1-phosphotransferase, EC 2.7.2.3
   H+ + ATP + 3-Phosphoglycerate <-> ADP + 1,3-Bisphospho-D-glycerate  (cytoplasm)
   Genes: kb|g.236091.CDS.549

Glycolysis and Gluconeogenesis, including Archaeal enzymes|Calvin-Benson cycle|MLST|Dihydroxyacetone kinases|Glycolysis and Gluconeogenesis
1. D-Glyceraldehyde-3-phosphate ketol-isomerase, EC 5.3.1.1
   Glyceraldehyde3-phosphate <-> Glycerone-phosphate  (cytoplasm)
   Genes: kb|g.236091.CDS.548

Glycine and Serine Utilization|Serine Biosynthesis
1. L-O-Phosphoserine phosphohydrolase, EC 3.1.3.3
   H2O + phosphoserine -> H+ + Phosphate + L-Serine  (cytoplasm)
   Genes: kb|g.236091.CDS.666 or kb|g.236091.CDS.151

HPr catabolite repression system
1. Pyrophosphate phosphohydrolase, EC 3.6.1.1
   H2O + PPi -> 2 H+ + 2 Phosphate  (cytoplasm)
   Genes: kb|g.236091.CDS.598

Peptide methionine sulfoxide reductase
1. peptide-methionine:thioredoxin-disulfide S-oxidoreductase, EC 1.8.4.12
   trdox + H2O + Peptide-L-methionine <-> trdrd + Peptide-L-methionine (R)-S-oxide  (cytoplasm)
   Genes: kb|g.236091.CDS.55

Polyamine Metabolism|Arginine and Ornithine Degradation
1. Agmatine amidinohydrolase, EC 3.5.3.11
   H2O + Agmatine -> Urea + Putrescine  (cytoplasm)
   Genes: kb|g.236091.CDS.568